# Cardiolipin Biosynthesis CL(8:0/i-12:0/a-13:0/16:0) (SMP0429075)

Organism: Mus musculus
Category: Metabolite Pathway / Metabolic

## Description
Cardiolipin (CL) is an important component of the inner mitochondrial membrane where it constitutes about 20% of the total lipid composition. It is essential for the optimal function of numerous enzymes that are involved in mitochondrial energy metabolism (Wikipedia). Cardiolipin biosynthesis occurs mainly in the mitochondria, but there also exists an alternative synthesis route for CDP-diacylglycerol that takes place in the endoplasmic reticulum. This second route may supplement this pathway. All membrane-localized enzymes are coloured dark green in the image. First, dihydroxyacetone phosphate (or glycerone phosphate) from glycolysis is used by the cytosolic enzyme glycerol-3-phosphate dehydrogenase [NAD(+)] to synthesize sn-glycerol 3-phosphate. Second, the mitochondrial outer membrane enzyme glycerol-3-phosphate acyltransferase esterifies an acyl-group to the sn-1 position of sn-glycerol 3-phosphate to form 1-acyl-sn-glycerol 3-phosphate (lysophosphatidic acid or LPA). Third, the enzyme 1-acyl-sn-glycerol-3-phosphate acyltransferase converts LPA into phosphatidic acid (PA or 1,2-diacyl-sn-glycerol 3-phosphate) by esterifying an acyl-group to the sn-2 position of the glycerol backbone. PA is then transferred to the inner mitochondrial membrane to continue cardiolipin synthesis. Fourth, magnesium-dependent phosphatidate cytidylyltransferase catalyzes the conversion of PA into CDP-diacylglycerol. Fifth, CDP-diacylglycerol--glycerol-3-phosphate 3-phosphatidyltransferase synthesizes phosphatidylglycerophosphate (PGP). Sixth, phosphatidylglycerophosphatase and protein-tyrosine phosphatase dephosphorylates PGP to form phosphatidylglycerol (PG). Last, cardiolipin synthase catalyzes the synthesis of cardiolipin by transferring a phosphatidyl group from a second CDP-diacylglycerol to PG. It requires a divalent metal cation cofactor.

## References
PMID 3027100, PMID 3755721, PMID 3015943, PMID 1721057, PMID 16682971, PMID 16141072